AGORA2 Vibrio mimicus VM573: Aminobenzoate degradation
Organism: Vibrio mimicus VM573
4 reactions and 6 genes.

1. 4 Hydroxybenzaldehyde NADP oxidoreductase (4HBALDDH)
   4-Hydroxybenzaldehyde (iJN746) + H2O + NADP+ => 4-hydroxybenzoate + 2 H+ + NADPH  (cytosol)
   Genes: epd

2. 4 hydroxybenzoate carboxy lyase phenol forming (4HBZCL)
   4-hydroxybenzoate + H+ <=> CO2 + Phenol  (cytosol)
   Genes: asd or VMD_RS14195

3. Aryl dialkyl phosphate hydrolase (ADAPH)
   Aryl dialkyl phosphate + H2O <=> Dialkyl phosphate + H+ + Phenol  (cytosol)
   Genes: VMD_RS04875 or WP_001087856.1

4. ATP:anthranilate N-adenylyltransferase (AAT)
   anthranilate + ATP <=> N-Adenylylanthranilate + Diphosphate  (cytosol)
   Genes: VMD_RS12735

Genes: epd, asd, VMD_RS14195, VMD_RS12735, VMD_RS04875, WP_001087856.1